One subsystem of AGORA2 Proteus mirabilis ATCC 29906, a genome-scale metabolic model of Proteus mirabilis ATCC 29906, version 2.01: 14 reactions and 11 genes.
Reactions are grouped by the subsystem they have in other AGORA2 strains.

reaction | equation | compartment | EC | gene rule | PMID
ATP phosphoribosyltransferase | ATP + 5-Phospho-alpha-D-ribose 1-diphosphate => Diphosphate + 1-(5-Phosphoribosyl)-ATP | cytoplasm | 2.4.2.17 | 525369.4.1460_1.peg | -
phosphoribosyl-ATP pyrophosphatase | Water + 1-(5-Phosphoribosyl)-ATP => proton + Diphosphate + 1-(5-Phosphoribosyl)-AMP | cytoplasm | 3.6.1.31 | 525369.4.1453_5_4.peg | -
phosphoribosyl-AMP cyclohydrolase | Water + 1-(5-Phosphoribosyl)-AMP => 1-(5-Phosphoribosyl)-5-[(5-phosphoribosylamino)methylideneamino]imidazole-4-carboxamide | cytoplasm | 3.5.4.19 | 525369.4.1453_5_4.peg | -
1-(5-phosphoribosyl)-5-[(5-phosphoribosylamino)methylideneamino)imidazole-4-carboxamide isomerase | 1-(5-Phosphoribosyl)-5-[(5-phosphoribosylamino)methylideneamino]imidazole-4-carboxamide <=> 5-[(5-phospho-1-deoxyribulos-1-ylamino)methylideneamino]-1-(5-phosphoribosyl)imidazole-4-carboxamide | cytoplasm | 5.3.1.16 | 525369.4.1455_6.peg | -
Imidazole-glycerol-3-phosphate synthase | L-glutamine + 5-[(5-phospho-1-deoxyribulos-1-ylamino)methylideneamino]-1-(5-phosphoribosyl)imidazole-4-carboxamide => 5-Amino-1-(5-Phospho-D-ribosyl)imidazole-4-carboxamide + D-erythro-1-(Imidazol-4-yl)glycerol 3-phosphate + L-glutamate + proton | cytoplasm | 2.4.2.- | 525369.4.1456_7.peg | -
imidazoleglycerol-phosphate dehydratase | D-erythro-1-(Imidazol-4-yl)glycerol 3-phosphate => Water + 3-(Imidazol-4-yl)-2-oxopropyl phosphate | cytoplasm | 4.2.1.19 | 525369.4.1457_11_8.peg | -
Histidinol-phosphate aminotransferase (EC 2.6.1.9) | 2-Oxoglutarate + L-Histidinol phosphate <=> L-glutamate + 3-(Imidazol-4-yl)-2-oxopropyl phosphate | cytoplasm | 2.6.1.9 | 525369.4.1458_9.peg | -
formimidoylglutamase | N-Formimidoyl-L-glutamate + Water + proton => Formamide + L-glutamate | cytoplasm | 3.5.3.8 | g.2021.peg.2817 | -
histidinol-phosphatase | Water + L-Histidinol phosphate => L-Histidinol + hydrogenphosphate | cytoplasm | 3.1.3.15 | 525369.4.1457_11_8.peg | -
histidinol dehydrogenase | Water + L-Histidinol + 2 Nicotinamide adenine dinucleotide => 3 proton + L-histidine + 2 Nicotinamide adenine dinucleotide - reduced | cytoplasm | 1.1.1.23 | 525369.4.1459_15.peg | -
Histidine Decarboxylase | proton + L-histidine => Carbon dioxide + Histamine | cytoplasm | 4.1.1.22, 4.1.1.28 | g.2021.peg.2595 | -
L-histidinol:NAD+ oxidoreductase | L-Histidinol + Nicotinamide adenine dinucleotide <=> proton + L-Histidinal + Nicotinamide adenine dinucleotide - reduced | cytoplasm | - | g.2021.peg.186 or g.2021.peg.186 | -
L-histidinal:NAD+ oxidoreductase | Water + L-Histidinal + Nicotinamide adenine dinucleotide => 2 proton + L-histidine + Nicotinamide adenine dinucleotide - reduced | cytoplasm | - | g.2021.peg.186 or g.2021.peg.186 | -
Imidazole Acetaldeyde Dehydrogenase | Water + imidazole-4-acetaldehyde + Nicotinamide adenine dinucleotide => 2 proton + imidazol-4-ylacetate + Nicotinamide adenine dinucleotide - reduced | cytoplasm | 1.2.1.3 | g.2021.peg.836 | -

Genes: 525369.4.1460_1.peg, g.2021.peg.2817, g.2021.peg.2595, 525369.4.1459_15.peg, g.2021.peg.186, 525369.4.1457_11_8.peg, 525369.4.1458_9.peg, 525369.4.1456_7.peg, g.2021.peg.836, 525369.4.1453_5_4.peg, 525369.4.1455_6.peg

Subsystem: Histidine metabolism